Path2Models BMID000000141729: Carbon fixation in photosynthetic organisms
Organism: Lactobacillus sanfranciscensis (strain TMW 1.1304)
14 reactions and 19 genes.
The model assigns no subsystems; reactions are grouped by the KEGG pathway of their KEGG reaction, so a group may be only a fragment of its pathway. Arrows are two-way because the pipeline did not curate directions.

1. ATP:3-phospho-D-glycerate 1-phosphotransferase, EC 2.7.2.3
   3-phosphonato-D-glyceroyl phosphate(4-) + ADP ⇌ 3-phospho-D-glycerate + ATP  (intracellular)
   Genes: LSA_05280 or MetaCyc_GIWZ_558_MONOMER

2. D-glyceraldehyde-3-phosphate:NADP+ oxidoreductase (phosphorylating), EC 1.2.1.13, 1.2.1.59
   H(+) + 3-phosphonato-D-glyceroyl phosphate(4-) + NADPH ⇌ NADP(+) + D-glyceraldehyde 3-phosphate + phosphate  (intracellular)
   Genes: LSA_05270

3. D-glyceraldehyde-3-phosphate:NAD+ oxidoreductase (phosphorylating), EC 1.2.1.12, 1.2.1.13, 1.2.1.59
   H(+) + NADH(2-) + 3-phosphonato-D-glyceroyl phosphate(4-) ⇌ D-glyceraldehyde 3-phosphate + NAD(+) + phosphate  (intracellular)
   Genes: LSA_05270 or MetaCyc_GIWZ_557_MONOMER

4. D-glyceraldehyde-3-phosphate aldose-ketose-isomerase, EC 5.3.1.1
   glycerone phosphate ⇌ D-glyceraldehyde 3-phosphate  (intracellular)
   Genes: LSA_05290 or MetaCyc_GIWZ_559_MONOMER

5. D-Xylulose 5-phosphate D-glyceraldehyde-3-phosphate-lyase (adding phosphate; acetyl-phosphate-forming), EC 4.1.2.22, 4.1.2.9
   H2O + acetyl phosphate(2-) + D-glyceraldehyde 3-phosphate ⇌ D-xylulose 5-phosphate(2-) + phosphate  (intracellular)
   Genes: MetaCyc_GIWZ_239_MONOMER

6. D-Ribulose-5-phosphate 3-epimerase, EC 5.1.3.1
   D-xylulose 5-phosphate(2-) ⇌ D-ribulose 5-phosphate(2-)  (intracellular)
   Genes: LSA_06700 or MetaCyc_GIWZ_702_MONOMER

7. D-ribose-5-phosphate aldose-ketose-isomerase, EC 5.3.1.20, 5.3.1.6
   D-ribulose 5-phosphate(2-) ⇌ D-ribose 5-phosphate  (intracellular)
   Genes: LSA_04470 or MetaCyc_GIWZ_476_MONOMER

8. D-fructose-1,6-bisphosphate D-glyceraldehyde-3-phosphate-lyase (glycerone-phosphate-forming), EC 4.1.2.13
   D-fructofuranose 1,6-bisphosphate(4-) ⇌ D-glyceraldehyde 3-phosphate + glycerone phosphate  (intracellular)

9. (S)-malate:NAD+ oxidoreductase (decarboxylating), EC 1.1.1.38, 1.1.1.39, 1.1.1.40, 4.1.1.3
   NAD(+) + (S)-malate ⇌ NADH(2-) + CO(2) + pyruvate  (intracellular)
   Genes: LSA_02100 or LSA_13020 or MetaCyc_GIWZ_219_MONOMER or MetaCyc_GIWZ_1381_MONOMER

10. (S)-Malate:NADP+ oxidoreductase(oxaloacetate-decarboxylating), EC 1.1.1.38, 1.1.1.39, 1.1.1.40, 4.1.1.3
   CO(2) + pyruvate + NADPH ⇌ NADP(+) + (S)-malate  (intracellular)
   Genes: MetaCyc_GIWZ_219_MONOMER

11. (S)-malate:NAD+ oxidoreductase, EC 1.1.1.299, 1.1.1.37, 1.1.1.38
   H(+) + NADH(2-) + oxaloacetate ⇌ NAD(+) + (S)-malate  (intracellular)
   Genes: MetaCyc_GIWZ_1224_MONOMER

12. ATP:oxaloacetate carboxy-lyase (transphosphorylating;phosphoenolpyruvate-forming), EC 4.1.1.49
   CO(2) + ADP + phosphoenolpyruvate ⇌ ATP + oxaloacetate  (intracellular)

13. L-Aspartate:2-oxoglutarate aminotransferase, EC 2.6.1.1
   oxaloacetate + L-glutamate ⇌ 2-oxoglutarate + L-aspartate(1-)  (intracellular)
   Genes: MetaCyc_GIWZ_91_MONOMER or MetaCyc_GIWZ_132_MONOMER or MetaCyc_GIWZ_890_MONOMER

14. D-Fructose-1,6-bisphosphate 1-phosphohydrolase, EC 3.1.3.11
   H2O + D-fructofuranose 1,6-bisphosphate(4-) ⇌ beta-D-fructofuranose 6-phosphate(2-) + phosphate  (intracellular)

Genes: LSA_05270, MetaCyc_GIWZ_557_MONOMER, LSA_05290, MetaCyc_GIWZ_559_MONOMER, LSA_05280, MetaCyc_GIWZ_558_MONOMER, LSA_04470, MetaCyc_GIWZ_476_MONOMER, LSA_06700, MetaCyc_GIWZ_702_MONOMER, LSA_02100, LSA_13020, MetaCyc_GIWZ_219_MONOMER, MetaCyc_GIWZ_1381_MONOMER, MetaCyc_GIWZ_239_MONOMER, MetaCyc_GIWZ_1224_MONOMER, MetaCyc_GIWZ_91_MONOMER, MetaCyc_GIWZ_132_MONOMER, MetaCyc_GIWZ_890_MONOMER